One carbon pool by folate in Coriobacterium glomerans (strain ATCC 49209 / DSM 20642 / JCM 10262 / PW2)
Subsystem of Path2Models BMID000000140448, a genome-scale metabolic model of Coriobacterium glomerans (strain ATCC 49209 / DSM 20642 / JCM 10262 / PW2). It holds 22 reactions and 14 genes.
The model assigns no subsystems; reactions are grouped by the KEGG pathway of their KEGG reaction, so a group may be only a fragment of its pathway. Arrows are two-way because the pipeline did not curate directions.

1. 5,10-Methylenetetrahydrofolate:dUMP C-methyltransferase, EC 2.1.1.45
   (6R)-5,10-methylenetetrahydrofolate + dUMP ⇌ dTMP + dihydrofolate(2-)  (intracellular)
   Genes: Corgl_0817 or MetaCyc_GH6A_840_MONOMER

2. 5,6,7,8-tetrahydrofolate:NAD+ oxidoreductase, EC 1.5.1.3
   H(+) + NADH(2-) + dihydrofolate(2-) ⇌ (6S)-5,6,7,8-tetrahydrofolate + NAD(+)  (intracellular)
   Genes: Corgl_0818

3. dihydrofolate:NAD+ oxidoreductase, EC 1.5.1.3
   H(+) + NADH(2-) + folate ⇌ dihydrofolate(2-) + NAD(+)  (intracellular)
   Genes: Corgl_0818

4. 5,6,7,8-tetrahydrofolate:NADP+ oxidoreductase, EC 1.5.1.3
   H(+) + dihydrofolate(2-) + NADPH ⇌ NADP(+) + (6S)-5,6,7,8-tetrahydrofolate  (intracellular)
   Genes: Corgl_0818 or MetaCyc_GH6A_840_MONOMER

5. dihydrofolate:NADP+ oxidoreductase, EC 1.5.1.3
   H(+) + NADPH + folate ⇌ dihydrofolate(2-) + NADP(+)  (intracellular)
   Genes: Corgl_0818

6. 5,10-methylenetetrahydrofolate:NADP+ oxidoreductase, EC 1.5.1.5
   (6R)-5,10-methylenetetrahydrofolate + NADP(+) ⇌ (6R)-5,10-methenyltetrahydrofolate + NADPH  (intracellular)
   Genes: Corgl_1158 or MetaCyc_GH6A_1193_MONOMER

7. R04326, EC 2.1.2.2
   H2O + N(1)-(5-phospho-D-ribosyl)glycinamide(1-) + (6R)-5,10-methenyltetrahydrofolate ⇌ 2 H(+) + N(2)-formyl-N(1)-(5-phospho-D-ribosyl)glycinamide(2-) + (6S)-5,6,7,8-tetrahydrofolate  (intracellular)
   Genes: Corgl_1755

8. 10-Formyltetrahydrofolate:5'-phosphoribosylglycinamide formyltransferase, EC 2.1.2.2
   H(+) + N(2)-formyl-N(1)-(5-phospho-D-ribosyl)glycinamide(2-) + (6S)-5,6,7,8-tetrahydrofolate ⇌ 10-formyltetrahydrofolate(2-) + N(1)-(5-phospho-D-ribosyl)glycinamide(1-)  (intracellular)
   Genes: Corgl_1755 or Corgl_0507 or Corgl_1159 or MetaCyc_GH6A_1805_MONOMER

9. 10-Formyltetrahydrofolate:5'-phosphoribosyl-5-amino-4-imidazolecarboxamide formyltransferase, EC 2.1.2.3
   10-formyltetrahydrofolate(2-) + 5-amino-1-(5-phospho-D-ribosyl)imidazole-4-carboxamide(2-) ⇌ 5-formamido-1-(5-phospho-D-ribosyl)imidazole-4-carboxamide(2-) + (6S)-5,6,7,8-tetrahydrofolate  (intracellular)
   Genes: Corgl_0507 or Corgl_1159 or Corgl_1755 or MetaCyc_GH6A_520_MONOMER

10. 5-Methyltetrahydrofolate:L-homocysteine S-methyltransferase, EC 2.1.1.13, 2.1.1.14
   L-methionine zwitterion + (6S)-5,6,7,8-tetrahydrofolate ⇌ homocysteine zwitterion + 5-methyltetrahydrofolate(2-)  (intracellular)
   Genes: Corgl_0195

11. 5-methyltetrahydrofolate:ferredoxin oxidoreductase, EC 1.5.7.1
   2 H(+) + 2 reduced ferredoxin + (6R)-5,10-methylenetetrahydrofolate ⇌ 2 oxidized ferredoxin + 5-methyltetrahydrofolate(2-)  (intracellular)

12. Trimethylsulfonium:tetrahydrofolate N-methyltransferase, EC 2.1.1.19
   H(+) + 5-methyltetrahydrofolate(2-) + dimethyl sulfide ⇌ trimethylsulfonium + (6S)-5,6,7,8-tetrahydrofolate  (intracellular)

13. 10-Formyltetrahydrofolate:L-methionyl-tRNA N-formyltransferase, EC 2.1.2.9
   (6S)-5,6,7,8-tetrahydrofolate + N-formylmethionyl-tRNA(fMet) ⇌ 10-formyltetrahydrofolate(2-) + Met-tRNA(Met)  (intracellular)
   Genes: Corgl_1077

14. 5,10-Methenyltetrahydrofolate 5-hydrolase (decyclizing), EC 3.5.4.9, 6.3.4.3
   H2O + (6R)-5,10-methenyltetrahydrofolate ⇌ H(+) + 10-formyltetrahydrofolate(2-)  (intracellular)
   Genes: Corgl_1158 or MetaCyc_GH6A_1193_MONOMER

15. Formate:tetrahydrofolate ligase (ADP-forming), EC 3.5.4.9, 6.3.4.3
   ATP + formate + (6S)-5,6,7,8-tetrahydrofolate ⇌ 10-formyltetrahydrofolate(2-) + ADP + phosphate  (intracellular)
   Genes: Corgl_1159 or Corgl_0507 or Corgl_1755 or MetaCyc_GH6A_1194_MONOMER

16. 10-Formyltetrahydrofolate amidohydrolase, EC 3.5.1.10
   H2O + 10-formyltetrahydrofolate(2-) ⇌ H(+) + formate + (6S)-5,6,7,8-tetrahydrofolate  (intracellular)
   Genes: MetaCyc_GH6A_1805_MONOMER

17. 5,6,7,8-tetrahydrofolate:NAD+ oxidoreductase, EC 1.5.1.3
   2 H(+) + 2 NADH(2-) + folate ⇌ (6S)-5,6,7,8-tetrahydrofolate + 2 NAD(+)  (intracellular)
   Genes: Corgl_0818

18. 5,10-methylenetetrahydrofolate:NAD+ oxidoreductase, EC 1.5.1.15, 1.5.1.5
   (6R)-5,10-methylenetetrahydrofolate + NAD(+) ⇌ NADH(2-) + (6R)-5,10-methenyltetrahydrofolate  (intracellular)
   Genes: Corgl_1158 or MetaCyc_GH6A_1193_MONOMER

19. 5-Formyltetrahydrofolate cyclo-ligase (ADP-forming), EC 6.3.3.2
   H(+) + ATP + 5-Formyltetrahydrofolate ⇌ H(+) + (6R)-5,10-methenyltetrahydrofolate + ADP + phosphate  (intracellular)
   Genes: Corgl_0809

20. 5-methyltetrahydrofolate:NAD+ oxidoreductase, EC 1.5.1.20
   H(+) + NADH(2-) + (6R)-5,10-methylenetetrahydrofolate ⇌ 5-methyltetrahydrofolate(2-) + NAD(+)  (intracellular)

21. 5,6,7,8-tetrahydrofolate:NADP+ oxidoreductase, EC 1.5.1.3
   2 H(+) + 2 NADPH + folate ⇌ 2 NADP(+) + (6S)-5,6,7,8-tetrahydrofolate  (intracellular)
   Genes: Corgl_0818

22. 5,10-Methylenetetrahydrofolate:glycine hydroxymethyltransferase, EC 2.1.2.1
   (6R)-5,10-methylenetetrahydrofolate + H2O + glycine ⇌ L-serine + (6S)-5,6,7,8-tetrahydrofolate  (intracellular)